RA5 (SystemsBioinformatics/pub-data): Biosynthesis of type II polyketide products
Organism: Pseudomonas putida KT2440
4 reactions and 2 genes.

reaction | equation | compartment | EC | gene rule | PMID
R09305 | 7,9,12-Octaketide intermediate 3 ⇌ H2O + Octaketide bicyclic intermediate | system | 4.-.-.- | PP_2678 | -
R09306 | NADPH + H+ + Octaketide bicyclic intermediate ⇌ NADP+ + (S)-Chiral alcohol | system | 1.1.1.- | PP_0302 | -
R09307 | (S)-Chiral alcohol ⇌ (S)-Hemiketal | system | - | PP_0302 | -
R09308 | (S)-Hemiketal ⇌ H2O + (S)-DNPA | system | 4.2.1.- | PP_0302 | -